One subsystem of Microcystis_aeruginosa_PCC_9809_net_KBase_model (jackmeersman/ComputationalBiologyResearch), a genome-scale metabolic model of Microcystis aeruginosa PCC 9809: 3 reactions and 5 genes.
The model file names no subsystems; reactions are grouped by the subsystem or pathway that their identifiers have in BiGG, VMH, KEGG or MetaCyc, so a group may be only a fragment of its pathway.

reaction | equation | compartment | EC | gene rule | PMID
trans-3-Chloro-2-propene-1-ol:NAD+ oxidoreductase | NAD + trans-3-Chloro-2-propene-1-ol <=> NADH + H+ + 3-Chloroallyl aldehyde | cytosol_0 | 1.1.1.1 | kb|g.24956.CDS.2087 or kb|g.24956.CDS.2879 | -
cis-3-Chloro-2-propene-1-ol:NAD+ oxidoreductase | NAD + cis-3-Chloro-2-propene-1-ol <=> NADH + H+ + cis-3-Chloroallyl aldehyde | cytosol_0 | 1.1.1.1 | kb|g.24956.CDS.2087 or kb|g.24956.CDS.2879 | -
dichloromethane chloride lyase adding H2O chloride hydrolysing formaldehyde forming | H2O + Dichloromethane <=> Formaldehyde + 2 H+ + 2 Cl- | cytosol_0 | 4.5.1.3 | kb|g.24956.CDS.131 or kb|g.24956.CDS.4698 or kb|g.24956.CDS.2291 | -

Genes: kb|g.24956.CDS.2087, kb|g.24956.CDS.2879, kb|g.24956.CDS.131, kb|g.24956.CDS.4698, kb|g.24956.CDS.2291

Subsystem: Chloroalkane and chloroalkene degradation